One subsystem of GCA_900637515.1 (dienerlab/2026_strain_course), a genome-scale metabolic model of an organism or community that the file does not name: 4 reactions and 1 gene.

reaction | equation | compartment | EC | gene rule | PMID
D-glucose-6-phosphate aldose-ketose-isomerase | D-glucose-6-phosphate ⇌ D-fructose-6-phosphate | cytosol | 5.3.1.9 | LR134375_1_1234 | -
beta-D-Glucose 6-phosphate ketol-isomerase | beta-D-Glucose 6-phosphate ⇌ D-fructose-6-phosphate | cytosol | 5.3.1.9 | LR134375_1_1234 | -
alpha-D-Glucose 6-phosphate ketol-isomerase | D-glucose-6-phosphate ⇌ beta-D-Glucose 6-phosphate | cytosol | 5.3.1.9 | LR134375_1_1234 | -
alpha-D-Glucose 6-phosphate ketol-isomerase | 6-O-phosphonato-alpha-D-glucopyranose ⇌ 6-O-phosphonato-beta-D-fructofuranose | cytosol | 5.3.1.9 | LR134375_1_1234 | -

Subsystem: GDP-mannose biosynthesis